Membrane Lipid Metabolism in an organism or community that the file does not name
Subsystem of 123 (SBRG/bigg_models), a genome-scale metabolic model of an organism or community that the file does not name. It holds 52 reactions and 14 genes.

reaction | equation | compartment | EC | gene rule | PMID
ACOAD1f: Acyl-CoA dehydrogenase (butanoyl-CoA) | Butanoyl-CoA + FAD ⇌ FADH2 + Crotonoyl-CoA | cytosol | 1.3.3.6, 1.3.8.1, 1.3.8.7 | EC55989_0245 | -
ECOAH1: 3-hydroxyacyl-CoA dehydratase (3-hydroxybutanoyl-CoA) | (S)-3-Hydroxybutanoyl-CoA ⇌ H2O + Crotonoyl-CoA | cytosol | 4.2.1.150, 4.2.1.17, 4.2.1.55 | EC55989_4321 or EC55989_2585 | -
ACOAD2f: Acyl-CoA dehydrogenase (hexanoyl-CoA) | Hexanoyl-CoA (n-C6:0CoA) + FAD ⇌ FADH2 + trans-Hex-2-enoyl-CoA | cytosol | 1.3.99.3 | EC55989_0245 | -
ECOAH2: 3-hydroxyacyl-CoA dehydratase (3-hydroxyhexanoyl-CoA) | (S)-3-Hydroxyhexanoyl-CoA ⇌ H2O + trans-Hex-2-enoyl-CoA | cytosol | 4.2.1.17, 4.2.1.74 | EC55989_4321 or EC55989_2585 | -
ACOAD3f: Acyl-CoA dehydrogenase (octanoyl-CoA) | FAD + Octanoyl-CoA (n-C8:0CoA) ⇌ trans-Oct-2-enoyl-CoA + FADH2 | cytosol | 1.3.3.6, 1.3.8.7, 1.3.8.8 | EC55989_0245 | -
ECOAH3: 3-hydroxyacyl-CoA dehydratase (3-hydroxyoctanoyl-CoA) | (S)-3-Hydroxyoctanoyl-CoA ⇌ H2O + trans-Oct-2-enoyl-CoA | cytosol | 4.2.1.17, 4.2.1.74 | EC55989_4321 or EC55989_2585 | -
ACOAD4f: Acyl-CoA dehydrogenase (decanoyl-CoA) | FAD + Decanoyl-CoA (n-C10:0CoA) ⇌ trans-Dec-2-enoyl-CoA + FADH2 | cytosol | 1.3.99.3 | EC55989_0245 | -
ECOAH4: 3-hydroxyacyl-CoA dehydratase (3-hydroxydecanoyl-CoA) | (S)-3-Hydroxydecanoyl-CoA ⇌ H2O + trans-Dec-2-enoyl-CoA | cytosol | 4.2.1.17, 4.2.1.74 | EC55989_4321 or EC55989_2585 | -
ACOAD5f: Acyl-CoA dehydrogenase (dodecanoyl-CoA) | FAD + Dodecanoyl-CoA (n-C12:0CoA) ⇌ FADH2 + trans-Dodec-2-enoyl-CoA | cytosol | 1.3.3.6, 1.3.8.7, 1.3.8.8 | EC55989_0245 | -
ECOAH5: 3-hydroxyacyl-CoA dehydratase (3-hydroxydodecanoyl-CoA) | (S)-3-Hydroxydodecanoyl-CoA ⇌ H2O + trans-Dodec-2-enoyl-CoA | cytosol | 4.2.1.17, 4.2.1.74 | EC55989_4321 or EC55989_2585 | -
ACOAD6f: Acyl-CoA dehydrogenase (tetradecanoyl-CoA) | FAD + Tetradecanoyl-CoA (n-C14:0CoA) ⇌ FADH2 + trans-Tetradec-2-enoyl-CoA | cytosol | 1.3.3.6, 1.3.8.7, 1.3.8.8 | EC55989_0245 | -
CTECOAI6: 3-cis-2-trans-enoyl-CoA isomerase | Tetradecenoyl-CoA (n-C14:1CoA) ⇌ trans-Tetradec-2-enoyl-CoA | cytosol | 5.3.3.8 | EC55989_4321 | -
ECOAH6: 3-hydroxyacyl-CoA dehydratase (3-hydroxytetradecanoyl-CoA) | (S)-3-Hydroxytetradecanoyl-CoA ⇌ H2O + trans-Tetradec-2-enoyl-CoA | cytosol | 4.2.1.17, 4.2.1.74 | EC55989_4321 or EC55989_2585 | -
ACOAD8f: Acyl-CoA dehydrogenase (octadecanoyl-CoA) | FAD + Stearoyl-CoA (n-C18:0CoA) ⇌ FADH2 + trans-Octadec-2-enoyl-CoA | cytosol | - | EC55989_0245 | -
CTECOAI8: 3-cis-2-trans-enoyl-CoA isomerase | Octadecenoyl-CoA (n-C18:1CoA) ⇌ trans-Octadec-2-enoyl-CoA | cytosol | 5.3.3.8 | EC55989_4321 | -
ECOAH8: 3-hydroxyacyl-CoA dehydratase (3-hydroxyoctadecanoyl-CoA) | (S)-3-Hydroxyoctadecanoyl-CoA ⇌ H2O + trans-Octadec-2-enoyl-CoA | cytosol | 4.2.1.134, 4.2.1.17 | EC55989_4321 or EC55989_2585 | -
CTECOAI7: 3-cis-2-trans-enoyl-CoA isomerase | Hexadecenoyl-CoA (n-C16:1CoA) ⇌ trans-Hexadec-2-enoyl-CoA | cytosol | 5.3.3.8 | EC55989_4321 | -
ACOAD7f: Acyl-CoA dehydrogenase (hexadecanoyl-CoA) | Palmitoyl-CoA (n-C16:0CoA) + FAD ⇌ FADH2 + trans-Hexadec-2-enoyl-CoA | cytosol | 1.3.3.6, 1.3.8.7, 1.3.8.8 | EC55989_0245 | -
ECOAH7: 3-hydroxyacyl-CoA dehydratase (3-hydroxyhexadecanoyl-CoA) | (S)-3-Hydroxyhexadecanoyl-CoA ⇌ H2O + trans-Hexadec-2-enoyl-CoA | cytosol | 4.2.1.17, 4.2.1.74 | EC55989_4321 or EC55989_2585 | -
ODECOAI | Octadecenoyl-CoA (n-C18:1CoA) → trans-Octadec-2-enoyl-CoA | cytosol | - | EC55989_4321 | -
HDCOAI | Hexadecenoyl-CoA (n-C16:1CoA) → trans-Hexadec-2-enoyl-CoA | cytosol | - | EC55989_4321 | -
TDECOAI | Tetradecenoyl-CoA (n-C14:1CoA) → trans-Tetradec-2-enoyl-CoA | cytosol | - | EC55989_4321 | -
ACACT1r: Acetyl-CoA C-acetyltransferase | 2 Acetyl-CoA ⇌ Acetoacetyl-CoA + CoA | cytosol | 2.3.1.9 | EC55989_2586 or EC55989_4320 | -
HACD1: 3-hydroxyacyl-CoA dehydrogenase (acetoacetyl-CoA) | NADH + Acetoacetyl-CoA + H+ ⇌ (S)-3-Hydroxybutanoyl-CoA + NAD+ | cytosol | 1.1.1.35 | EC55989_4321 or EC55989_2585 | -
HACD1i: 3-hydroxyacyl-CoA dehydrogenase (acetoacetyl-CoA) | NAD+ + (S)-3-Hydroxybutanoyl-CoA → H+ + NADH + Acetoacetyl-CoA | cytosol | 1.1.1.35 | EC55989_4321 or EC55989_2585 | -
ACACT2r: Acetyl-CoA C-acyltransferase (butanoyl-CoA) (r) | Acetyl-CoA + Butanoyl-CoA ⇌ CoA + 3-Oxohexanoyl-CoA | cytosol | 2.3.1.16, 2.3.1.9 | EC55989_2586 or EC55989_4320 | -
HACD2: 3-hydroxyacyl-CoA dehydrogenase (3-oxohexanoyl-CoA) | 3-Oxohexanoyl-CoA + H+ + NADH ⇌ NAD+ + (S)-3-Hydroxyhexanoyl-CoA | cytosol | 1.1.1.211, 1.1.1.35 | EC55989_4321 or EC55989_2585 | -
HACD2i: 3-hydroxyacyl-CoA dehydrogenase (3-oxohexanoyl-CoA) | NAD+ + (S)-3-Hydroxyhexanoyl-CoA → 3-Oxohexanoyl-CoA + H+ + NADH | cytosol | 1.1.1.211, 1.1.1.35 | EC55989_4321 or EC55989_2585 | -
ACACT3r: Acetyl-CoA C-acyltransferase (hexanoyl-CoA) (r) | Hexanoyl-CoA (n-C6:0CoA) + Acetyl-CoA ⇌ CoA + 3-Oxooctanoyl-CoA | cytosol | 2.3.1.9 | EC55989_2586 or EC55989_4320 | -
HACD3: 3-hydroxyacyl-CoA dehydrogenase (3-oxooctanoyl-CoA) | H+ + 3-Oxooctanoyl-CoA + NADH ⇌ (S)-3-Hydroxyoctanoyl-CoA + NAD+ | cytosol | 1.1.1.211, 1.1.1.35 | EC55989_4321 or EC55989_2585 | -
HACD3i: 3-hydroxyacyl-CoA dehydrogenase (3-oxooctanoyl-CoA) | NAD+ + (S)-3-Hydroxyoctanoyl-CoA → 3-Oxooctanoyl-CoA + NADH + H+ | cytosol | 1.1.1.211, 1.1.1.35 | EC55989_2585 or EC55989_4321 | -
ACACT4r: Acetyl-CoA C-acyltransferase (octanoyl-CoA) (r) | Acetyl-CoA + Octanoyl-CoA (n-C8:0CoA) ⇌ 3-Oxodecanoyl-CoA + CoA | cytosol | 2.3.1.16, 2.3.1.9 | EC55989_2586 or EC55989_4320 | -
HACD4: 3-hydroxyacyl-CoA dehydrogenase (3-oxodecanoyl-CoA) | 3-Oxodecanoyl-CoA + H+ + NADH ⇌ NAD+ + (S)-3-Hydroxydecanoyl-CoA | cytosol | 1.1.1.211, 1.1.1.35 | EC55989_4321 or EC55989_2585 | -
HACD4i: 3-hydroxyacyl-CoA dehydrogenase (3-oxodecanoyl-CoA) | NAD+ + (S)-3-Hydroxydecanoyl-CoA → 3-Oxodecanoyl-CoA + H+ + NADH | cytosol | 1.1.1.211, 1.1.1.35 | EC55989_4321 or EC55989_2585 | -
ACACT5r: Acetyl-CoA C-acyltransferase (decanoyl-CoA) (r) | Acetyl-CoA + Decanoyl-CoA (n-C10:0CoA) ⇌ CoA + 3-Oxododecanoyl-CoA | cytosol | 2.3.1.9 | EC55989_2586 or EC55989_4320 | -
HACD5: 3-hydroxyacyl-CoA dehydrogenase (3-oxododecanoyl-CoA) | 3-Oxododecanoyl-CoA + H+ + NADH ⇌ NAD+ + (S)-3-Hydroxydodecanoyl-CoA | cytosol | 1.1.1.211, 1.1.1.35 | EC55989_4321 or EC55989_2585 | -
HACD5i: 3-hydroxyacyl-CoA dehydrogenase (3-oxododecanoyl-CoA) | NAD+ + (S)-3-Hydroxydodecanoyl-CoA → 3-Oxododecanoyl-CoA + H+ + NADH | cytosol | 1.1.1.211, 1.1.1.35 | EC55989_4321 or EC55989_2585 | -
ACACT6r: Acetyl-CoA C-acyltransferase (dodecanoyl-CoA) (r) | Acetyl-CoA + Dodecanoyl-CoA (n-C12:0CoA) ⇌ CoA + 3-Oxotetradecanoyl-CoA | cytosol | 2.3.1.16, 2.3.1.9 | EC55989_2586 or EC55989_4320 | -
HACD6: 3-hydroxyacyl-CoA dehydrogenase (3-oxotetradecanoyl-CoA) | NADH + 3-Oxotetradecanoyl-CoA + H+ ⇌ (S)-3-Hydroxytetradecanoyl-CoA + NAD+ | cytosol | 1.1.1.211, 1.1.1.35 | EC55989_4321 or EC55989_2585 | -
HACD6i: 3-hydroxyacyl-CoA dehydrogenase (3-oxotetradecanoyl-CoA) | NAD+ + (S)-3-Hydroxytetradecanoyl-CoA → 3-Oxotetradecanoyl-CoA + H+ + NADH | cytosol | 1.1.1.211, 1.1.1.35 | EC55989_4321 or EC55989_2585 | -
ACACT7r: Acetyl-CoA C-acyltransferase (tetradecanoyl-CoA) (r) | Acetyl-CoA + Tetradecanoyl-CoA (n-C14:0CoA) ⇌ CoA + 3-Oxohexadecanoyl-CoA | cytosol | 2.3.1.155, 2.3.1.16, 2.3.1.9 | EC55989_2586 or EC55989_4320 | -
HACD7: 3-hydroxyacyl-CoA dehydrogenase (3-oxohexadecanoyl-CoA) | 3-Oxohexadecanoyl-CoA + NADH + H+ ⇌ NAD+ + (S)-3-Hydroxyhexadecanoyl-CoA | cytosol | 1.1.1.211, 1.1.1.35 | EC55989_4321 or EC55989_2585 | -
HACD7i: 3-hydroxyacyl-CoA dehydrogenase (3-oxohexadecanoyl-CoA) | NAD+ + (S)-3-Hydroxyhexadecanoyl-CoA → 3-Oxohexadecanoyl-CoA + H+ + NADH | cytosol | 1.1.1.211, 1.1.1.35 | EC55989_4321 or EC55989_2585 | -
ACACT8r: Acetyl-CoA acyltransferase (hexadecanoyl-CoA), (r) | CoA + 3-Oxooctadecanoyl-CoA ⇌ Acetyl-CoA + Palmitoyl-CoA (n-C16:0CoA) | cytosol | - | EC55989_2586 or EC55989_4320 | -
ACCOAC: Acetyl-CoA carboxylase | Acetyl-CoA + Bicarbonate + ATP → ADP + Malonyl-CoA + Phosphate + H+ | cytosol | 6.4.1.2 | EC55989_0179 and EC55989_2560 and EC55989_3669 and EC55989_3670 | -
MCOATA: Malonyl-CoA-ACP transacylase | acyl carrier protein + Malonyl-CoA ⇌ Malonyl-[acyl-carrier protein] + CoA | cytosol | 2.3.1.-, 2.3.1.0, 2.3.1.39 | EC55989_1206 and EC55989_1204 | -
KAS14: Beta-ketoacyl-ACP synthase | Malonyl-[acyl-carrier protein] + Acetyl-ACP + H+ → CO2 + Acetoacetyl-ACP + acyl carrier protein | cytosol | 2.3.1.-, 2.3.1.179, 2.3.1.180 | EC55989_2567 or EC55989_1207 | -
ACOATA: Acetyl-CoA ACP transacylase | acyl carrier protein + Acetyl-CoA ⇌ Acetyl-ACP + CoA | cytosol | 2.3.1.-, 2.3.1.179, 2.3.1.180 | EC55989_1206 and EC55989_1203 | -
KAS15: Beta-ketoacyl-ACP synthase (2) | Malonyl-[acyl-carrier protein] + Acetyl-CoA + H+ → CO2 + Acetoacetyl-ACP + CoA | cytosol | 2.3.1.180 | EC55989_1203 | -
MACPD: Malonyl-ACP decarboxylase | Malonyl-[acyl-carrier protein] + H+ → CO2 + Acetyl-ACP | cytosol | 2.3.1, 4.1.1.87 | EC55989_2567 | -
HACD8: 3-hydroxyacyl-CoA dehydrogenase (3-oxooctadecanoyl-CoA), peroxisomal | 3-Oxooctadecanoyl-CoA + H+ + NADH ⇌ NAD+ + (S)-3-Hydroxyoctadecanoyl-CoA | cytosol | 1.1.1.35 | EC55989_4321 or EC55989_2585 | -
HACD8i: 3-hydroxyacyl-CoA dehydrogenase (3-oxooctadecanoyl-CoA) | NAD+ + (S)-3-Hydroxyoctadecanoyl-CoA → 3-Oxooctadecanoyl-CoA + H+ + NADH | cytosol | 1.1.1.35 | EC55989_4321 or EC55989_2585 | -